Pentose phosphate pathway in an organism or community that the file does not name
Subsystem of P3_C9 (Mvgnu/glyclact), a genome-scale metabolic model of an organism or community that the file does not name. It holds 13 reactions and 13 genes.
The model file names no subsystems; reactions are grouped by the subsystem or pathway that their identifiers have in BiGG, VMH, KEGG or MetaCyc, so a group may be only a fragment of its pathway.

1. Sedoheptulose 1,7-bisphosphate D-glyceraldehyde-3-phosphate-lyase (FBA3), EC 4.1.2.13
   Sedoheptulose 1,7-bisphosphate ⇌ Dihydroxyacetone phosphate + D-Erythrose 4-phosphate  (cytosol)
   Genes: ANFKBPLA_01568 or ANFKBPLA_01658

2. Transaldolase (TALA), EC 2.2.1.2
   Glyceraldehyde 3-phosphate + Sedoheptulose 7-phosphate ⇌ D-Erythrose 4-phosphate + D-Fructose 6-phosphate  (cytosol)
   Genes: ANFKBPLA_00666

3. Transketolase (TKT2), EC 2.2.1.1
   D-Erythrose 4-phosphate + D-Xylulose 5-phosphate ⇌ D-Fructose 6-phosphate + Glyceraldehyde 3-phosphate  (cytosol)
   Genes: ANFKBPLA_00665

4. Transketolase (TKT1), EC 2.2.1.1
   Alpha-D-Ribose 5-phosphate + D-Xylulose 5-phosphate ⇌ Glyceraldehyde 3-phosphate + Sedoheptulose 7-phosphate  (cytosol)
   Genes: ANFKBPLA_00665

5. Beta-D-Glucose-6-phosphate NADP+ 1-oxoreductase (G6PBDH), EC 1.1.1.363, 1.1.1.49
   Beta D glucose 6 phosphate + NADP+ → 6-phospho-D-glucono-1,5-lactone + H+ + NADPH  (cytosol)
   Genes: ANFKBPLA_02265

6. Glucose 6-phosphate dehydrogenase (G6PDH2r), EC 1.1.1.363, 1.1.1.49
   D-Glucose 6-phosphate + NADP+ ⇌ 6-phospho-D-glucono-1,5-lactone + H+ + NADPH  (cytosol)
   Genes: ANFKBPLA_02265

7. 6-phosphogluconolactonase (PGL), EC 3.1.1.31
   6-phospho-D-glucono-1,5-lactone + H2O → 6-Phospho-D-gluconate + H+  (cytosol)
   Genes: ANFKBPLA_00074 or ANFKBPLA_00669 or ANFKBPLA_02564

8. 6-phosphogluconate dehydratase (EDD), EC 4.2.1.12
   6-Phospho-D-gluconate → 2-Dehydro-3-deoxy-D-gluconate 6-phosphate + H2O  (cytosol)
   Genes: ANFKBPLA_00359

9. 2-dehydro-3-deoxy-phosphogluconate aldolase (EDA), EC 4.1.2.14, 4.1.2.55
   2-Dehydro-3-deoxy-D-gluconate 6-phosphate → Glyceraldehyde 3-phosphate + Pyruvate  (cytosol)
   Genes: ANFKBPLA_00360

10. Phosphogluconate dehydrogenase (GND), EC 1.1.1.351, 1.1.1.44
   6-Phospho-D-gluconate + NADP+ → CO2 + NADPH + D-Ribulose 5-phosphate  (cytosol)
   Genes: ANFKBPLA_00667

11. Ribulose 5-phosphate 3-epimerase (RPE), EC 5.1.3.1
   D-Ribulose 5-phosphate ⇌ D-Xylulose 5-phosphate  (cytosol)
   Genes: ANFKBPLA_01492

12. Ribose-5-phosphate isomerase (RPI), EC 5.3.1.6
   Alpha-D-Ribose 5-phosphate ⇌ D-Ribulose 5-phosphate  (cytosol)
   Genes: ANFKBPLA_00670

13. Sedoheptulose-bisphosphatase (SBP), EC 3.1.3.11, 3.1.3.37
   H2O + Sedoheptulose 1,7-bisphosphate → Phosphate + Sedoheptulose 7-phosphate  (cytosol)